mko_add_from_modelseed (xinlia/BuildGEM): Pantothenate and CoA biosynthesis
Organism: Methylomonas koyamae
11 reactions.
The model file names no subsystems; reactions are grouped by the subsystem or pathway that their identifiers have in BiGG, VMH, KEGG or MetaCyc, so a group may be only a fragment of its pathway.

reaction | equation | compartment | EC | gene rule | PMID
rxn02128_c0: ATP:pantothenate 4'-phosphotransferase | Pantetheine + ATP → ADP + H+ + Phosphopantetheine | cytosol | 2.7.1.33, 2.7.1.34 | - | -
rxn02176_c0: Dephospho-CoA nucleotidohydrolase | H2O + Dephospho-CoA ⇌ Phosphopantetheine + AMP + 2 H+ | cytosol | 3.6.1.9 | - | -
rxn02175_c0: ATP:pantetheine-4'-phosphate adenylyltransferase | ATP + Phosphopantetheine ⇌ PPi + Dephospho-CoA | cytosol | 2.7.7.3 | - | -
rxn00100_c0: ATP:dephospho-CoA 3'-phosphotransferase | Dephospho-CoA + ATP → ADP + CoA + H+ | cytosol | 2.7.1.24 | - | -
rxn03047_c0: ATP:pantothenate 4'-phosphotransferase | N-Pantothenoylcysteine + ATP → ADP + H+ + (R)-4'-Phosphopantothenoyl-L-cysteine | cytosol | 2.7.1.33 | - | -
rxn02341_c0: N-[(R)-4'-Phosphopantothenoyl]-L-cysteine carboxy-lyase | (R)-4'-Phosphopantothenoyl-L-cysteine + H+ → CO2 + Phosphopantetheine | cytosol | 4.1.1.36 | - | -
rxn12510_c0: ATP:pantothenate 4'-phosphotransferase | ATP + PAN → ADP + H+ + 4-phosphopantothenate | cytosol | 2.7.1.33 | - | -
rxn09177_c0: (R)-4'-Phosphopantothenate:L-cysteine ligase | 4-phosphopantothenate + CTP + L-Cysteine → PPi + CMP + 2 H+ + (R)-4'-Phosphopantothenoyl-L-cysteine | cytosol | 6.3.2.5 | - | -
rxn01790_c0: (R)-Pantoate:NADP+ 2-oxidoreductase | NADP + Pantoate ⇌ 2-Dehydropantoate + NADPH + H+ | cytosol | 1.1.1.169 | - | -
rxn00912_c0: 5,10-Methylenetetrahydrofolate:3-methyl-2-oxobutanoate hydroxymethyltransferase | H2O + 3-Methyl-2-oxobutanoate + 5-10-Methylenetetrahydrofolate → Tetrahydrofolate + 2-Dehydropantoate | cytosol | 2.1.2.11 | - | -
rxn06023_c0: CoA:apo-[acyl-carrier-protein] pantetheinephosphotransferase | apo-ACP + CoA → Adenosine 3-5-bisphosphate + ACP | cytosol | 2.7.8.-, 2.7.8.7 | - | -